Taurine and hypotaurine metabolism in an organism or community that the file does not name
Subsystem of Cellulomonas_SEED_model (itsamit/GCM), a genome-scale metabolic model of an organism or community that the file does not name. It holds 3 reactions and 3 genes.
The model file names no subsystems; reactions are grouped by the subsystem or pathway that their identifiers have in BiGG, VMH, KEGG or MetaCyc, so a group may be only a fragment of its pathway.

reaction | equation | compartment | EC | gene rule | PMID
rxn00225_c0: ATP:acetate phosphotransferase | ATP + Acetate ⇌ ADP + Acetylphosphate | cytosol_0 | 2.7.2.1, 2.7.2.15 | fig|6666666.1000126.peg.1851 | -
rxn00173_c0: acetyl CoA phosphate acetyltransferase | Phosphate + Acetyl-CoA ⇌ CoA + Acetylphosphate | cytosol_0 | 2.3.1.8 | fig|6666666.1000126.peg.1850 | -
rxn14301_c0: L-arginine:taurine amidinotransferase | L-Arginine + Taurine ⇌ Ornithine + Taurocyamine | cytosol_0 | 2.1.4.1 | fig|6666666.1000126.peg.1007 | -

Genes: fig|6666666.1000126.peg.1851, fig|6666666.1000126.peg.1007, fig|6666666.1000126.peg.1850